One subsystem of Model Exported from COBRA Toolbox (emilpaulitz/PCM), a genome-scale metabolic model of an organism or community that the file does not name: 3 reactions and 1 gene.

reaction | equation | compartment | EC | gene rule | PMID
APS reductase | 2 Glutathione + Adenosine 5-phosphosulfate => Adenosine 5-monophosphate + 2 H+, proton + Sulfite + Glutathione disulfide | chloroplast | 1.8.4.9 | - | -
ATP sulfurylase | Adenosine 5-triphosphate + Sulfate + H+, proton => Diphosphate, Pyrophosphate + Adenosine 5-phosphosulfate | chloroplast | 2.7.7.4 | - | -
SO3 reductase | 7 H+, proton + Sulfite + 6 Reduced ferredoxin => 3 H2O, water + 6 Oxidized ferredoxin + Hydrosulfide | chloroplast | 1.8.7.1 | LOC100821707 | -

Subsystem: sulfur assimilation